Lactobacillus sp. UMNPBX10 (Tjmoutinho/Lactobacillus): Ubiquinone and other terpenoid-quinone biosynthesis
Organism: Lactobacillus sp. UMNPBX10
9 reactions and 5 genes.
The model file names no subsystems; reactions are grouped by the subsystem or pathway that their identifiers have in BiGG, VMH, KEGG or MetaCyc, so a group may be only a fragment of its pathway.

- 2-Oxoglutarate + L-Tyrosine <=> L-Glutamate + p-hydroxyphenylpyruvate in the cytosol. L-Tyrosine:2-oxoglutarate aminotransferase (EC 2.6.1.1, 2.6.1.5, 2.6.1.57), encoded by 2042037_._3_._peg_._1225 or 2042037_._3_._peg_._1761 or 2042037_._3_._peg_._432.
- ATP + CoA + Succinylbenzoate => PPi + AMP + H+ + Succinylbenzoyl-CoA in the cytosol. O-Succinylbenzoate:CoA ligase (AMP-forming) (EC 6.2.1.26), encoded by 2042037_._3_._peg_._1407.
- H+ + Succinylbenzoyl-CoA => H2O + 1,4-Dihydroxy-2-naphthoyl-CoA in the cytosol. 4-(2-carboxyphenyl)-4-oxobutanoyl-CoA dehydratase (cyclizing) (EC 4.1.3.36), encoded by 2042037_._3_._peg_._1408.
- 4-Hydroxybenzoate + Farnesylfarnesylgeraniol => PPi + H+ + 3-Octaprenyl-4-hydroxybenzoate in the cytosol. all-trans-octaprenyl-diphosphate:4-hydroxybenzoate 3-octaprenyltransferase (EC 2.5.1.-, 2.5.1.39), no gene assigned.
- H+ + 3-Octaprenyl-4-hydroxybenzoate => CO2 + 2-Octaprenylphenol in the cytosol. 3-octaprenyl-4-hydroxybenzoate carboxy-lyase (EC 4.1.1.-), no gene assigned.
- S-Adenosyl-L-methionine + 2-Octaprenyl-6-methoxy-1,4-benzoquinone => S-Adenosyl-homocysteine + H+ + 2-Octaprenyl-3-methyl-6-methoxy-1,4-benzoquinone in the cytosol. rxn03397_c (EC 2.1.1.201), no gene assigned.
- NADPH + O2 + H+ + 2-Octaprenyl-3-methyl-6-methoxy-1,4-benzoquinone => H2O + NADP + 2-Octaprenyl-3-methyl-5-hydroxy-6-methoxy-1,4-benzoquinone in the cytosol. 2-Octaprenyl-3-methyl-6-methoxy-1,4-benzoquinone ,NADPH2:oxygen oxidoreductase (EC 1.14.13.-), no gene assigned.
- S-Adenosyl-L-methionine + 2-Octaprenyl-3-methyl-5-hydroxy-6-methoxy-1,4-benzoquinone => S-Adenosyl-homocysteine + H+ + Ubiquinone-8 in the cytosol. 3-demethylubiquinone-9 3-o-methyltransferase (EC 2.1.1.64), no gene assigned.
- S-Adenosyl-L-methionine + 2-Octaprenyl-6-hydroxyphenol => S-Adenosyl-homocysteine + H+ + 2-Octaprenyl-6-methoxyphenol in the cytosol. S-adenosyl-L-methionine:3-(all-trans-octaprenyl)benzene-1,2-diol 2-O-methyltransferase (EC 2.1.1.222), no gene assigned.